One subsystem of Path2Models BMID000000142659, a genome-scale metabolic model of Escherichia coli O83:H1 (strain NRG 857C / AIEC): 34 reactions and 45 genes.
The model assigns no subsystems; reactions are grouped by the KEGG pathway of their KEGG reaction, so a group may be only a fragment of its pathway. Arrows are two-way because the pipeline did not curate directions.

- 2-oxoglutarate + L-tyrosine zwitterion ⇌ 3-(4-hydroxyphenyl)pyruvate + L-glutamate in the intracellular. L-tyrosine:2-oxoglutarate aminotransferase (EC 2.6.1.1, 2.6.1.5, 2.6.1.57, 2.6.1.9), encoded by NRG857_10305 or NRG857_20250 or MetaCyc_GI9V_868_MONOMER or MetaCyc_GI9V_4125_MONOMER. KEGG R00734.
- prephenate + NAD(+) ⇌ NADH(2-) + CO(2) + 3-(4-hydroxyphenyl)pyruvate in the intracellular. Prephenate:NAD+ oxidoreductase(decarboxylating) (EC 1.3.1.12, 1.3.1.43, 1.3.1.52), encoded by NRG857_12915. KEGG R01728.
- CO(2) + 3-(4-hydroxyphenyl)pyruvate + NADPH ⇌ NADP(+) + prephenate in the intracellular. Prephenate:NADP+ oxidoreductase(decarboxylating) (EC 1.3.1.13, 1.3.1.43), encoded by NRG857_12915. KEGG R01730.
- H(+) + NADPH + 3-Dehydroshikimate ⇌ NADP(+) + shikimate in the intracellular. Shikimate:NADP+ 3-oxidoreductase (EC 1.1.1.25, 1.1.1.282), encoded by NRG857_08475 or NRG857_16255 or MetaCyc_GI9V_3297_MONOMER or MetaCyc_GI9V_1718_MONOMER. KEGG R02413.
- H(+) + (-)-3-dehydroquinate + NADPH ⇌ (-)-quinate + NADP(+) in the intracellular. L-quinate:NADP+ 3-oxidoreductase (EC 1.1.1.282), encoded by NRG857_08475 or MetaCyc_GI9V_1718_MONOMER. KEGG R06846.
- H(+) + NADH(2-) + (-)-3-dehydroquinate ⇌ (-)-quinate + NAD(+) in the intracellular. L-quinate:NAD+ 3-oxidoreductase (EC 1.1.1.24, 1.1.1.282), encoded by NRG857_08475. KEGG R01872.
- H(+) + NADH(2-) + 3-Dehydroshikimate ⇌ shikimate + NAD(+) in the intracellular. shikimate:NAD+ 3-oxidoreductase (EC 1.1.1.-, 1.1.1.25, 1.1.1.282), encoded by NRG857_08475 or NRG857_16255. KEGG R06847.
- H2O + NAD(+) + L-phenylalanine ⇌ H(+) + NADH(2-) + NH4(+) + keto-phenylpyruvate in the intracellular. L-phenylalanine:NAD+ oxidoreductase (deaminating) (EC 1.4.1.20, 1.4.1.9), encoded by NRG857_10305 or NRG857_20250. KEGG R00688.
- H(+) + anthranilate + H2O + pyruvate ⇌ NH4(+) + chorismate(2-) in the intracellular. chorismate pyruvate-lyase (amino-accepting; anthranilate-forming) (EC 4.1.3.27), encoded by NRG857_06485 or NRG857_06490. KEGG R00985.
- chorismate(2-) + phosphate ⇌ 5-O-(1-carboxylatovinyl)-3-phosphonatoshikimate in the intracellular. 5-O-(1-Carboxyvinyl)-3-phosphoshikimate phosphate-lyase (chorismate-forming) (EC 4.2.3.5), encoded by NRG857_11795 or MetaCyc_GI9V_2383_MONOMER. KEGG R01714.
- 3-phosphoshikimate + phosphoenolpyruvate ⇌ 5-O-(1-carboxylatovinyl)-3-phosphonatoshikimate + phosphate in the intracellular. Phosphoenolpyruvate:3-phosphoshikimate 5-O-(1-carboxyvinyl)-transferase (EC 2.5.1.19), encoded by NRG857_04135 or MetaCyc_GI9V_848_MONOMER. KEGG R03460.
- H(+) + anthranilate + pyruvate + L-glutamate ⇌ chorismate(2-) + L-glutamine zwitterion in the intracellular. Chorismate pyruvate-lyase (amino-accepting) (EC 4.1.3.27), encoded by NRG857_06485 or NRG857_06490 or MetaCyc_GI9V_4112_MONOMER or MetaCyc_GI9V_1322_MONOMER or MetaCyc_GI9V_1323_MONOMER or MetaCyc_GI9V_1998_MONOMER. KEGG R00986.
- chorismate(2-) ⇌ prephenate in the intracellular. Chorismate pyruvatemutase (EC 5.4.99.5), encoded by NRG857_12910 or NRG857_12915 or MetaCyc_GI9V_2617_MONOMER or MetaCyc_GI9V_2618_MONOMER. KEGG R01715.
- H(+) + prephenate ⇌ CO(2) + H2O + keto-phenylpyruvate in the intracellular. prephenate hydro-lyase (decarboxylating; phenylpyruvate-forming) (EC 1.3.1.12, 4.2.1.51, 4.2.1.91), encoded by NRG857_12910 or MetaCyc_GI9V_2617_MONOMER. KEGG R01373.
- H(+) + 1-(2-carboxylatophenylamino)-1-deoxy-D-ribulose 5-phosphate(3-) ⇌ CO(2) + H2O + (1S,2R)-1-C-(indol-3-yl)glycerol 3-phosphate(2-) in the intracellular. 1-(2-Carboxyphenylamino)-1-deoxy-D-ribulose-5-phosphate carboxy-lyase(cyclizing) (EC 4.1.1.48), encoded by NRG857_06480 or MetaCyc_GI9V_1321_MONOMER. KEGG R03508.
- H2O + D-glyceraldehyde 3-phosphate + L-tryptophan zwitterion ⇌ L-serine + (1S,2R)-1-C-(indol-3-yl)glycerol 3-phosphate(2-) in the intracellular. L-serine hydro-lyase [adding 1-C-(indol-3-yl)glycerol 3-phosphate; L-tryptophan and glyceraldehyde-3-phosphate-forming] (EC 4.2.1.20), encoded by NRG857_06470 or NRG857_06475 or MetaCyc_GI9V_1319_MONOMER or MetaCyc_GI9V_1320_MONOMER. KEGG R02722.
- indole + D-glyceraldehyde 3-phosphate ⇌ (1S,2R)-1-C-(indol-3-yl)glycerol 3-phosphate(2-) in the intracellular. (1S,2R)-1-C-(indol-3-yl)glycerol 3-phosphate D-glyceraldehyde-3-phosphate-lyase (EC 4.1.2.8, 4.2.1.20), encoded by NRG857_06470 or MetaCyc_GI9V_1319_MONOMER. KEGG R02340.
- H2O + L-tryptophan zwitterion ⇌ indole + L-serine in the intracellular. L-serine hydro-lyase (adding indole; L-tryptophan-forming) (EC 4.2.1.122, 4.2.1.20), encoded by NRG857_06475 or NRG857_06470 or MetaCyc_GI9V_1320_MONOMER. KEGG R00674.
- H(+) + L-arogenate(1-) ⇌ CO(2) + H2O + L-phenylalanine in the intracellular. L-arogenate hydro-lyase (decarboxylating; L-phenylalanine-forming) (EC 4.2.1.51, 4.2.1.91), encoded by NRG857_12910. KEGG R00691.
- 2-oxoglutarate + L-phenylalanine ⇌ keto-phenylpyruvate + L-glutamate in the intracellular. L-Phenylalanine:2-oxoglutarate aminotransferase (EC 2.6.1.1, 2.6.1.24, 2.6.1.42, 2.6.1.5, 2.6.1.57, 2.6.1.58, 2.6.1.60, 2.6.1.7, 2.6.1.9), encoded by NRG857_20250 or NRG857_10305 or MetaCyc_GI9V_868_MONOMER or MetaCyc_GI9V_4125_MONOMER. KEGG R00694.
- 2-oxoglutarate + L-arogenate(1-) ⇌ prephenate + L-glutamate in the intracellular. L-arogenate:2-oxoglutarate aminotransferase (EC 2.6.1.79), encoded by NRG857_20250. KEGG R07276.
- oxaloacetate + L-arogenate(1-) ⇌ L-aspartate(1-) + prephenate in the intracellular. L-arogenate:2-oxoglutarate aminotransferase (EC 2.6.1.57, 2.6.1.78), encoded by NRG857_20250. KEGG R01731.
- H2O + dioxygen + L-phenylalanine ⇌ NH4(+) + keto-phenylpyruvate + hydrogen peroxide in the intracellular. L-Phenylalanine:oxygen oxidoreductase (deaminating) (EC 1.4.3.2), encoded by NRG857_10305 or NRG857_20250. KEGG R00689.
- H(+) + H2O + dioxygen + L-tyrosine zwitterion ⇌ H(+) + NH4(+) + 3-(4-hydroxyphenyl)pyruvate + hydrogen peroxide in the intracellular. L-Tyrosine:oxygen oxidoreductase (deaminating) (EC 1.4.3.2), encoded by NRG857_10305 or NRG857_20250. KEGG R00729.
- pyruvate + L-tyrosine zwitterion ⇌ 3-(4-hydroxyphenyl)pyruvate + L-alanine zwitterion in the intracellular. L-tyrosine:pyruvate aminotransferase (EC 2.6.1.58), encoded by NRG857_10305 or NRG857_20250. KEGG R09254.
- pyruvate + L-phenylalanine ⇌ keto-phenylpyruvate + L-alanine zwitterion in the intracellular. L-phenylalanine:pyruvate aminotransferase (EC 2.6.1.58), encoded by NRG857_10305 or NRG857_20250. KEGG R00692.
- H(+) + 3-phosphoshikimate + ADP ⇌ ATP + shikimate in the intracellular. ATP:shikimate 3-phosphotransferase (EC 2.7.1.71), encoded by NRG857_01810 or NRG857_16780 or MetaCyc_GI9V_369_MONOMER or MetaCyc_GI9V_3403_MONOMER. KEGG R02412.
- 3-Dehydroshikimate + pyrroloquinoline quinol(3-) ⇌ pyrroloquinoline quinone + shikimate in the intracellular. Shikimate:pyrroloquinoline-quinone 3-oxidoreductase (EC 1.1.5.8, 1.1.99.25), encoded by NRG857_08475 or NRG857_16255. KEGG R02415.
- H2O + D-erythrose 4-phosphate(2-) + phosphoenolpyruvate ⇌ 7-phospho-2-dehydro-3-deoxy-D-arabino-heptonate + phosphate in the intracellular. Phosphoenolpyruvate:D-erythrose-4-phosphate C-(1-carboxyvinyl)transferase (phosphate hydrolysing, 2-carboxy-2-oxoethyl-forming) (EC 2.5.1.54, 4.1.2.15), encoded by NRG857_03335 or NRG857_08540 or NRG857_12920 or NRG857_30017 or MetaCyc_GI9V_4543_MONOMER or MetaCyc_GI9V_690_MONOMER or MetaCyc_GI9V_1731_MONOMER or MetaCyc_GI9V_2619_MONOMER. KEGG R01826.
- (-)-3-dehydroquinate + phosphate ⇌ 7-phospho-2-dehydro-3-deoxy-D-arabino-heptonate in the intracellular. 2-Dehydro-3-deoxy-D-arabino-heptonate 7-phosphate phosphate-lyase (cyclyzing) (EC 4.2.3.4, 4.6.1.3), encoded by NRG857_16775 or MetaCyc_GI9V_3402_MONOMER. KEGG R03083.
- anthranilate + 5-phosphoribosyl diphosphate ⇌ diphosphate(3-) + N-(5-phosphonato-beta-D-ribosyl)anthranilate in the intracellular. N-(5-Phospho-D-ribosyl)anthranilate:pyrophosphate phosphoribosyl-transferase (EC 2.4.2.18), encoded by NRG857_06485 or MetaCyc_GI9V_1322_MONOMER. KEGG R01073.
- N-(5-phosphonato-beta-D-ribosyl)anthranilate ⇌ 1-(2-carboxylatophenylamino)-1-deoxy-D-ribulose 5-phosphate(3-) in the intracellular. N-(5-Phospho-beta-D-ribosyl)anthranilate ketol-isomerase (EC 5.3.1.24), encoded by NRG857_06480 or MetaCyc_GI9V_1321_MONOMER. KEGG R03509.
- H2O + 3-Dehydroshikimate ⇌ (-)-3-dehydroquinate in the intracellular. 3-Dehydroquinate hydro-lyase (EC 4.2.1.10), encoded by NRG857_08480 or MetaCyc_GI9V_1719_MONOMER. KEGG R03084.
- methylglyoxal + D-fructofuranose 1,6-bisphosphate(4-) ⇌ 1-deoxy-D-threo-hexo-2,5-diulose 6-phosphate + D-glyceraldehyde 3-phosphate in the intracellular. 2-oxopropanal:D-fructose 1,6-bisphosphate glycerone-phosphotransferase (EC 2.2.1.11), encoded by MetaCyc_GI9V_3506_MONOMER. KEGG R10049.

Subsystem: Phenylalanine, tyrosine and tryptophan biosynthesis